DNA replication - Bartonella tribocorum CIP 105476
KEGG pathway btr03030
Organism: Bartonella tribocorum CIP 105476 (Prokaryotes > Bacteria > Alphaproteobacteria > Bartonella)
The steps and any description are KEGG's general ones. This genome's genes are matched to them by orthology.
Class: Genetic Information Processing > Replication and repair

## Genes
  dnaQ (BT_0005): DNA polymerase III epsilon chain [K02342; EC 2.7.7.7]
  dnaE (BT_1364): DNA polymerase III alpha subunit [K02337; EC 2.7.7.7]
  dnaX (BT_0258): DNA polymerase III gamma and tau subunit [K02343; EC 2.7.7.7]
  dnaC (BT_1166): DNA polymerase III, delta prime subunit [K02341; EC 2.7.7.7]
  BT_2598: putative DNA polymerase III [K02340; EC 2.7.7.7]
  BT_0828: putative DNA polymerase III chi subunit [K02339; EC 2.7.7.7]
  dnaN (BT_0130): DNA polymerase III, beta chain [K02338; EC 2.7.7.7]
  dnaB (BT_0809): Replicative DNA helicase [K02314; EC 5.6.2.3]
  dnaB_(fragment1) (BT_1649): replicative DNA helicase (fragment1) [K02314; EC 5.6.2.3]
  dnaG (BT_1622): DNA primase [K02316; EC 2.7.7.101]
  ssb (BT_0362): single-strand binding protein (ssb) [K03111]
  ssb (BT_0444): single-strand binding protein (ssb) [K03111]
  ssb (BT_0546): single-strand binding protein (ssb) [K03111]
  ssb (BT_0961): single-strand binding protein (ssb) [K03111]
  ssb (BT_1001): single-strand binding protein (ssb) [K03111]
  ssb (BT_1438): single-strand DNA binding protein [K03111]
  ssb (BT_2289): single-strand binding protein (ssb) [K03111]
  rnhA (BT_0657): ribonuclease H [K03469; EC 3.1.26.4]
  rnhB (BT_0634): Ribonuclease HII [K03470; EC 3.1.26.4]
  polA (BT_0007): DNA polymerase I [K02335; EC 2.7.7.7]
  ligA (BT_1581): DNA ligase [K01972; EC 6.5.1.2]
